One subsystem of 16bestgem Thalassiosira pseudonana, a genome-scale metabolic model of Thalassiosira pseudonana: 3 reactions and 18 genes.

1. RXN0-1132
   a [pyruvate dehydrogenase E2 protein] N6-dihydrolipoyl-L-lysine + NAD+ → a [pyruvate dehydrogenase E2 protein] N6-lipoyl-L-lysine + NADH + H+  (cytosol)
   Genes: (THAPSDRAFT_36716) or (THAPSDRAFT_24399)

2. pyruvate dehydrogenase
   pyruvate + a [pyruvate dehydrogenase E2 protein] N6-lipoyl-L-lysine + H+ → a [pyruvate dehydrogenase E2 protein] N6-S-acetyldihydrolipoyl-L-lysine + CO2  (cytosol)
   Genes: (THAPSDRAFT_16169 and THAPSDRAFT_16241) or (THAPSDRAFT_36716) or (THAPSDRAFT_8778) or (THAPSDRAFT_24590) or (THAPSDRAFT_32788) or (THAPSDRAFT_268374) or (THAPSDRAFT_41005 and THAPSDRAFT_16169 and THAPSDRAFT_32983 and THAPSDRAFT_16241) or (THAPSDRAFT_41005 and THAPSDRAFT_32983)

3. dihydrolipoamide s-acetyltransferase
   CoA + a [pyruvate dehydrogenase E2 protein] N6-S-acetyldihydrolipoyl-L-lysine → acetyl-CoA + a [pyruvate dehydrogenase E2 protein] N6-dihydrolipoyl-L-lysine  (cytosol)
   Genes: (THAPSDRAFT_38957) or (THAPSDRAFT_2454) or (THAPSDRAFT_36291) or (THAPSDRAFT_21177) or (THAPSDRAFT_547) or (THAPSDRAFT_268280) or (THAPSDRAFT_36971) or (THAPSDRAFT_547 and THAPSDRAFT_6413)

Genes: THAPSDRAFT_36716, THAPSDRAFT_24399, THAPSDRAFT_38957, THAPSDRAFT_2454, THAPSDRAFT_36291, THAPSDRAFT_21177, THAPSDRAFT_547, THAPSDRAFT_268280, THAPSDRAFT_36971, THAPSDRAFT_6413, THAPSDRAFT_16169, THAPSDRAFT_16241, THAPSDRAFT_8778, THAPSDRAFT_24590, THAPSDRAFT_32788, THAPSDRAFT_268374, THAPSDRAFT_41005, THAPSDRAFT_32983

Subsystem: pyruvate decarboxylation to acetyl CoA